One subsystem of EMBL GEMs Clostridium pasteurianum BC1, a genome-scale metabolic model of Clostridium pasteurianum BC1: 3 reactions and 1 gene.
The model file names no subsystems; reactions are grouped by the subsystem or pathway that their identifiers have in BiGG, VMH, KEGG or MetaCyc, so a group may be only a fragment of its pathway.

reaction | equation | compartment | EC | gene rule | PMID
Dehydrogluconokinase | ATP + 2 H+ + 2-Dehydro-D-gluconate → ADP + 6-Phospho-2-dehydro-D-gluconate | cytosol | 2.7.1.13 | - | -
Phosphogluconate 2 dehydrogenase | NADPH + 6-Phospho-2-dehydro-D-gluconate ⇌ 6-Phospho-D-gluconate + 2 H+ + NADP+ | cytosol | 1.1.1.43 | WP_015617634.1 | -
GADktpp | FAD [cytosol] + D-Gluconate [periplasm] ⇌ FADH2 [cytosol] + 2-Dehydro-D-gluconate [periplasm] | several | 1.1.99.3 | - | -

Subsystem: Glycolysis